Sco-GEM (hongzhonglu/AlphaGEM): Lipopolysaccharide biosynthesis
Organism: Streptomyces coelicolor A3(2)
3 reactions and 3 genes.
The model file names no subsystems; reactions are grouped by the subsystem or pathway that their identifiers have in BiGG, VMH, KEGG or MetaCyc, so a group may be only a fragment of its pathway.

1. GDP-mannose 6-dehydrogenase;GDP-mannose dehydrogenase (rhea_21728_c), EC 1.1.1.132
   H2O + 2 Nicotinamide adenine dinucleotide + GDP-D-mannose -> GDP-alpha-D-mannuronate + 3 H+ + 2 Nicotinamide adenine dinucleotide - reduced  (cytoplasm)
   Genes: SCO0382
   Rhea 21731; KEGG R00880; MetaNetX MNXR106733, MNXR139007

2. heptose 7-phosphate kinase (rhea_27470_c), EC 2.7.1.167
   D-ALPHABETA-D-HEPTOSE-7-PHOSPHATE + ATP -> D-glycero-beta-D-manno-heptose1,7-bisphosphate + H+ + ADP  (cytoplasm)
   Genes: hldE [SCO6187]
   Rhea 27473; KEGG R05646; MetaNetX MNXR139388, MNXR109732

3. lauroyl acyltransferase (LAURAT), EC 2.3.1.241
   alpha-Kdo-(2->4)-alpha-Kdo-(2->6)-lipidIVA + Dodecanoyl-[acyl-carrier protein] -> alpha-Kdo-(2->4)-alpha-Kdo-(2->6)-(lauroyl)-lipidIVA + acyl carrier protein  (cytoplasm)
   Genes: SCO1526
   KEGG R05146; MetaNetX MNXR109353, MNXR116017